One subsystem of Path2Models BMID000000141779, a genome-scale metabolic model of Streptococcus pyogenes serotype M28 (strain MGAS6180): 5 reactions and 4 genes.
The model assigns no subsystems; reactions are grouped by the KEGG pathway of their KEGG reaction, so a group may be only a fragment of its pathway. Arrows are two-way because the pipeline did not curate directions.

1. D-glyceraldehyde-3-phosphate aldose-ketose-isomerase, EC 5.3.1.1
   glycerone phosphate ⇌ D-glyceraldehyde 3-phosphate  (intracellular)
   Genes: M28_Spy0488 or MetaCyc_GHAD_541_MONOMER
   KEGG R01015

2. 1D-myo-Inositol 4-phosphate phosphohydrolase, EC 3.1.3.25
   H2O + 1D-myo-inositol 4-phosphate(2-) ⇌ myo-inositol + phosphate  (intracellular)
   Genes: M28_Spy0930 or MetaCyc_GHAD_986_MONOMER
   KEGG R01186

3. 1D-myo-Inositol 3-phosphate phosphohydrolase, EC 3.1.3.25
   H2O + 1D-myo-inositol 3-phosphate(2-) ⇌ myo-inositol + phosphate  (intracellular)
   Genes: M28_Spy0930 or MetaCyc_GHAD_986_MONOMER
   KEGG R01187

4. 1D-myo-Inositol 1-phosphate phosphohydrolase, EC 3.1.3.25
   H2O + 1D-myo-inositol 1-phosphate(2-) ⇌ myo-inositol + phosphate  (intracellular)
   Genes: M28_Spy0930
   KEGG R01185

5. 1D-myo-inositol-3-phosphate lyase (isomerizing), EC 5.5.1.4
   beta-D-glucose 6-phosphate(2-) ⇌ 1D-myo-inositol 3-phosphate(2-)  (intracellular)
   KEGG R07324

Subsystem: Inositol phosphate metabolism